One subsystem of Lactobacillus equigenerosi DSM 18793 = JCM 14505 (Tjmoutinho/Lactobacillus), a genome-scale metabolic model of Limosilactobacillus equigenerosi DSM 18793 = JCM 14505: 6 reactions and 2 genes.
The model file names no subsystems; reactions are grouped by the subsystem or pathway that their identifiers have in BiGG, VMH, KEGG or MetaCyc, so a group may be only a fragment of its pathway.

- H2O + Taurochenodeoxycholate <=> Taurine + Chenodiol in the cytosol. chenodeoxycholoyltaurine amidohydrolase (EC 3.5.1.24, 3.5.1.74), encoded by 1423742_._3_._peg_._439.
- H2O + Taurocholate <=> Taurine + Cholate in the cytosol. Taurocholate amidohydrolase (EC 3.5.1.24), encoded by 1423742_._3_._peg_._439.
- H2O + Glycocholate <=> Glycine + Cholate in the cytosol. Glycocholate amidohydrolase (EC 3.5.1.24), encoded by 1423742_._3_._peg_._439.
- H2O + Glycochenodeoxycholate <=> Glycine + Chenodiol in the cytosol. Glycochenodeoxycholate amidohydrolase (EC 3.5.1.24), encoded by 1423742_._3_._peg_._439.
- NAD + 3alpha,7alpha,12alpha,24-Tetrahydroxy-5beta-cholestanoyl-CoA <=> NADH + H+ + 3alpha,7alpha,12alpha-Trihydroxy-5beta-24-oxocholestanoyl-CoA in the cytosol. 3alpha,7alpha,12alpha,24-tetrahydroxy-5beta-cholestanoyl-CoA:NAD+ oxidoreductase (EC 1.1.1.35), encoded by 1423742_._3_._peg_._996.
- NAD + 3alpha,7alpha,24-Trihydroxy-5beta-cholestanoyl-CoA <=> NADH + H+ + 3alpha,7alpha-Dihydroxy-5beta-24-oxocholestanoyl-CoA in the cytosol. 3alpha,7alpha,24-trihydroxy-5beta-cholestanoyl-CoA:NAD+ oxidoreductase (EC 1.1.1.35), encoded by 1423742_._3_._peg_._996.

Subsystem: Primary bile acid biosynthesis